AGORA 1.03 Actinomyces viscosus C505: Aminosugar metabolism
Organism: Actinomyces viscosus C505
12 reactions and 13 genes.

1. Hexosaminidase (AHEXASE3), EC 3.2.1.52
   N,N-diacetylchitobiose + H2O <-> 2 N-acetyl-D-glucosamine  (cytosol)
   Genes: g.2332.peg.1776

2. N-Acetylglucosamine 2-Epimerase (ACGAM2E), EC 5.1.3.8
   N-acetyl-D-glucosamine <-> N-acetyl-D-mannosamine  (cytosol)
   Genes: g.2332.peg.296

3. UDP-N-acetyl-D-glucosamine 2-epimerase (Hydrolysis) (UAG2EMA), EC 3.2.1.183, 5.1.3.14, 5.1.3.7
   H2O + UDP-N-acetyl-alpha-D-glucosamine(2-) <-> N-acetyl-D-mannosamine + H+ + UDP  (cytosol)
   Genes: g.2332.peg.2062 or g.2332.peg.1660

4. N-acetylmannosamine 6-phosphate epimerase (AMANAPEr), EC 5.1.3.9
   N-acetyl-D-mannosamine 6-phosphate(2-) <-> N-acetyl-D-glucosamine 6-phosphate(2-)  (cytosol)
   Genes: g.2332.peg.1358

5. N-Acetylglucosamine-6-Phosphate Deacetylase (AGDC), EC 3.5.1.25
   N-acetyl-D-glucosamine 6-phosphate(2-) + H2O -> acetate + D-Glucosamine 6-phosphate  (cytosol)
   Genes: g.2332.peg.1522

6. Glucosamine-6-Phosphate Deaminase (G6PDA), EC 3.5.99.6
   D-Glucosamine 6-phosphate + H2O -> D-Fructose 6-phosphate + Ammonium  (cytosol)
   Genes: g.2332.peg.1957

7. Glutamine-Fructose-6-Phosphate Transaminase (GF6PTA), EC 2.6.1.16
   D-Fructose 6-phosphate + L-glutamine -> D-Glucosamine 6-phosphate + L-glutamate(1-)  (cytosol)
   Genes: 562973.4.peg.2391

8. UDP-N-Acetylglucosamine Diphosphorylase (UAGDP), EC 2.7.7.23
   N-Acetyl-D-glucosamine 1-phosphate + H+ + UTP -> Diphosphate + UDP-N-acetyl-alpha-D-glucosamine(2-)  (cytosol)
   Genes: 562973.4.peg.473 or 562973.4.peg.726

9. UDP-N-acetylglucosamine 2-epimerase (UAG2E), EC 5.1.3.14
   UDP-N-acetyl-alpha-D-glucosamine(2-) <-> UDP-N-acetyl-D-mannosamine  (cytosol)
   Genes: g.2332.peg.1660 or g.2332.peg.2062

10. UDP-N-Acetylglucosamine 4-Epimerase (UAG4E), EC 5.1.3.2, 5.1.3.7
   UDP-N-acetyl-alpha-D-glucosamine(2-) <-> UDP-N-acetyl-D-galactosamine(2-)  (cytosol)
   Genes: g.2332.peg.2272 or g.2332.peg.1437

11. UDP-N-acetylglucosamine acyltransferase (UAGAAT), EC 2.3.1.129
   (R)-3-Hydroxytetradecanoyl-[acyl-carrier protein] + UDP-N-acetyl-alpha-D-glucosamine(2-) <-> acyl carrier protein + UDP-3-O-(3-hydroxytetradecanoyl)-N-acetylglucosamine  (cytosol)
   Genes: unknown gene

12. UDP-N-acetylglucosamine 1-carboxyvinyltransferase (EC 2.5.1.7) (UAGCVT_r)
   Phosphoenolpyruvate + UDP-N-acetyl-alpha-D-glucosamine(2-) <-> phosphate + UDP-N-acetyl-3-O-(1-carboxyvinyl)-D-glucosamine  (cytosol)
   Genes: g.2332.peg.1615